Cardiolipin Biosynthesis CL(18:4(6Z,9Z,12Z,15Z)/14:0/20:4(5Z,8Z,11Z,14Z)/18:4(6Z,9Z,12Z,15Z)) (SMP0659516)

Organism: Rattus norvegicus
Category: Metabolite Pathway / Metabolic

Summary
Cardiolipin (CL) is an important component of the inner mitochondrial membrane where it constitutes about 20% of the total lipid composition. It is essential for the optimal function of numerous enzymes that are involved in mitochondrial energy metabolism (Wikipedia). Cardiolipin biosynthesis occurs mainly in the mitochondria, but there also exists an alternative synthesis route for CDP-diacylglycerol that takes place in the endoplasmic reticulum. This second route may supplement this pathway. All membrane-localized enzymes are coloured dark green in the image. First, dihydroxyacetone phosphate (or glycerone phosphate) from glycolysis is used by the cytosolic enzyme glycerol-3-phosphate dehydrogenase [NAD(+)] to synthesize sn-glycerol 3-phosphate. Second, the mitochondrial outer membrane enzyme glycerol-3-phosphate acyltransferase esterifies an acyl-group to the sn-1 position of sn-glycerol 3-phosphate to form 1-acyl-sn-glycerol 3-phosphate (lysophosphatidic acid or LPA). Third, the enzyme 1-acyl-sn-glycerol-3-phosphate acyltransferase converts LPA into phosphatidic acid (PA or 1,2-diacyl-sn-glycerol 3-phosphate) by esterifying an acyl-group to the sn-2 position of the glycerol backbone. PA is then transferred to the inner mitochondrial membrane to continue cardiolipin synthesis. Fourth, magnesium-dependent phosphatidate cytidylyltransferase catalyzes the conversion of PA into CDP-diacylglycerol. Fifth, CDP-diacylglycerol--glycerol-3-phosphate 3-phosphatidyltransferase synthesizes phosphatidylglycerophosphate (PGP). Sixth, phosphatidylglycerophosphatase and protein-tyrosine phosphatase dephosphorylates PGP to form phosphatidylglycerol (PG). Last, cardiolipin synthase catalyzes the synthesis of cardiolipin by transferring a phosphatidyl group from a second CDP-diacylglycerol to PG. It requires a divalent metal cation cofactor.

References
PMID 15057822, PMID 22673903, PMID 15489334, PMID 15632090